One subsystem of genome-scale metabolic model for Pseudomonas aeruginosa PAO1 (medeirosfilho1/Integration-paeruginosa), a genome-scale metabolic model of Pseudomonas aeruginosa PAO1: 7 reactions and 8 genes.

- Phosphate + Acetyl-CoA + H+ ⇌ CoA + Acetylphosphate in the cytosol. Acetyl-CoA:orthophosphate acetyltransferase (EC 2.3.1.8), encoded by pta. PROTEIN_ASSOCIATION: Pta
PROTEIN_CLASS: 2.3.1.8
SOURCE: iMO1056|Opt208964
DGR: -5.84
DGR_ERROR: 1.23
KEGG: R00230
METACYC: PHOSACETYLTRANS-RXN.c
BIGG: PTA|PTAr
IMO1056: PTA|PTAr
KEGG_PATHWAY: Taurine and hypotaurine metabolism|Pyruvate metabolism|Methane metabolism|Carbon fixation pathways in prokaryotes
METACYC_PATHWAY: ACETATEUTIL-PWY|AROMATIC-COMPOUNDS-DEGRADATION|Acetate-Formation|Acetyl-CoA-Butyrate|Amino-Acid-Degradation|CARBOXYLATES-DEG|Degradation|Energy-Metabolism|FERMENTATION-PWY|Fermentation|GALLATE-DEG|LYSINE-DEG|METH-ACETATE-PWY|METHANOGENESIS|MISCELLANEOUS-DEG|NUCLEO-DEG|Noncarbo
- ATP + Acetate + H+ ⇌ ADP + Acetylphosphate in the cytosol. ATP:acetate phosphotransferase (EC 2.7.2.1, 2.7.2.15), encoded by ackA. PROTEIN_ASSOCIATION: AckA
PROTEIN_CLASS: 2.7.2.1
SOURCE: iMO1056|Opt208964
DGR: -5.36
DGR_ERROR: 0.58
KEGG: R00315
METACYC: ACETATEKIN-RXN.c|RXN-7957.c
BIGG: ACKr
IMO1056: ACKr
KEGG_PATHWAY: Taurine and hypotaurine metabolism|Pyruvate metabolism|Methane metabolism|Carbon fixation pathways in prokaryotes
METACYC_PATHWAY: ACETATEUTIL-PWY|AROMATIC-COMPOUNDS-DEGRADATION|Acetate-Formation|Acetyl-CoA-Butyrate|Amino-Acid-Degradation|CARBOXYLATES-DEG|Carbohydrates-Degradation|Degradation|Energy-Metabolism|FERMENTATION-PWY|Fermentation|GALLATE-DEG|LYSINE-DEG|METH-ACETATE-PWY|METHANOGENESIS|NUCLEO-DEG|O
- ATP + H+ + Propionate ⇌ ADP + Propionyl phosphate in the cytosol. ATP:acetate phosphotransferase (EC 2.7.2.1, 2.7.2.15), encoded by ackA. PROTEIN_ASSOCIATION: AckA
PROTEIN_CLASS: 2.7.2.1
SOURCE: Opt208964
DGR: -6.9
DGR_ERROR: 0.29
KEGG: R01353
METACYC: PROPKIN-RXN.c|RXN-7958.c
BIGG: PPAK|PPAKr|PROPP
IMO1056: null
KEGG_PATHWAY: Propanoate metabolism
METACYC_PATHWAY: Alcohol-Degradation|Amino-Acid-Biosynthesis|Amino-Acid-Degradation|Biosynthesis|Degradation|GLYCINE-SYN|IND-AMINO-ACID-SYN|PWY-5437|PWY-7013|THREOCAT-PWY|THREONINE-DEG
MODELSEED_PATHWAY: Scenario:Threonine anaerobic catabolism gene cluster/Threonine to Propanoate;Scenario:Threonine anaerobic catabolism gene cluster/Threonine to PropanoylCoA;Scenario:Propanediol utiliz
- CoA + Propionyl phosphate → Phosphate + H+ + Propionyl-CoA in the cytosol. acetyl-CoA:phosphate acetyltransferase (EC 2.3.1.-, 2.3.1.222, 2.3.1.8), encoded by pta. PROTEIN_ASSOCIATION: Pta
PROTEIN_CLASS: 2.3.1.8
SOURCE: Opt208964
DGR: -5.84
DGR_ERROR: 1.23
KEGG: R00921
METACYC: PTAALT-RXN.c
BIGG: PTA2|PTA2r|PTAr_ppa
IMO1056: null
KEGG_PATHWAY: Propanoate metabolism
METACYC_PATHWAY: Alcohol-Degradation|Amino-Acid-Biosynthesis|Amino-Acid-Degradation|Biosynthesis|Degradation|GLYCINE-SYN|IND-AMINO-ACID-SYN|PWY-5437|PWY-7013|THREOCAT-PWY|THREONINE-DEG
MODELSEED_PATHWAY: Scenario:Propanediol utilization/Propanoate to PropanoylCoA
REFERENCES: null
- O2 + Taurine + FMNH2 → H2O + FMN + Sulfite + Aminoacetaldehyde in the cytosol. FMN-dependent monooxygenase (taurine) (EC 1.14.14.5), encoded by (PA0193) or (PA2310) or (tauD). PROTEIN_ASSOCIATION: PA0193 or PA2310 or TauD
PROTEIN_CLASS: 1.14.11.17
SOURCE: Opt208964
DGR: -81.44
DGR_ERROR: 2.16
KEGG: null
METACYC: RXN0-6973.c
BIGG: FDMO4
IMO1056: null
KEGG_PATHWAY: null
METACYC_PATHWAY: null
MODELSEED_PATHWAY: null
REFERENCES: null
- H2O + gamma-Glutamyl-beta-cyanoalanine ⇌ L-Glutamate + L-3-Cyanoalanine in the periplasm. (5-Glutamyl)-peptideamino-acid 5-glutamyltransferase (periplasm) (EC 2.3.2.2), encoded by (PA0164) or (PA0361) or (ggt). PROTEIN_ASSOCIATION: PA0164 or PA0361 or Ggt
PROTEIN_CLASS: 2.3.2.2
SOURCE: Opt208964
DGR: 0.46
DGR_ERROR: 0.85
KEGG: R03970
METACYC: null
BIGG: null
IMO1056: null
KEGG_PATHWAY: Cyanoamino acid metabolism
METACYC_PATHWAY: null
MODELSEED_PATHWAY: null
REFERENCES: null
- L-Glutamate + H+ + L-3-Cyanoalanine → H2O + CO2 + gamma-Glutamyl-3-aminopropiononitrile in the periplasm. (5-Glutamyl)-peptideamino-acid 5-glutamyltransferase (periplasm) (EC 2.3.2.2), encoded by (PA0164) or (PA0361) or (ggt). PROTEIN_ASSOCIATION: PA0164 or PA0361 or Ggt
PROTEIN_CLASS: 2.3.2.2
SOURCE: Opt208964
DGR: -2.63
DGR_ERROR: 1.02
KEGG: R03971
METACYC: null
BIGG: null
IMO1056: null
KEGG_PATHWAY: null
METACYC_PATHWAY: null
MODELSEED_PATHWAY: null
REFERENCES: null

Subsystem: Taurine and hypotaurine metabolism